One subsystem of ipbe_liver_stanway2019 (maureencarey/paradigm), a genome-scale metabolic model of an organism or community that the file does not name: 6 reactions and 5 genes.

reaction | equation | compartment | EC | gene rule | PMID
4-Nitrophenyl phosphate phosphohydrolase | H2O + 4-Nitrophenyl phosphate → Orthophosphate + H+ + 4-Nitrophenol | cytosol | 3.1.3.1, 3.1.3.2, 3.1.3.41 | PBANKA_1421300 | -
ammonia:NAD+ oxidoreductase | 2 H2O + 3 NAD+ + NH4+ ⇌ 3 NADH + 5 H+ + Nitrite | mitochondria | 1.7.1.4, 1.7.1.15 | PBANKA_0617900 | -
ammonia:NADP+ oxidoreductase | 2 H2O + 3 NADP+ + NH4+ ⇌ 3 NADPH + 5 H+ + Nitrite | mitochondria | 1.7.1.4 | PBANKA_0617900 | -
diphthine:ammonia ligase (AMP-forming) | ATP + NH4+ + H+ + Peptide diphthine → Diphosphate + AMP + Peptide diphthamide | cytosol | 6.3.1.14 | PBANKA_1437400 | -
ATP:carbamate phosphotransferase | ADP + Carbamoyl phosphate ⇌ ATP + H+ + Carbamate | cytosol | 2.7.2.2, 6.3.5.5 | PBANKA_1406700 | -
carbonate hydro-lyase (carbon-dioxide-forming) | H2O + CO2 → H+ + HCO3- | cytosol | 4.2.1.1 | putative_PBANKA_0909000 | -

Subsystem: Nitrogen metabolism